AGORA2 Streptococcus mutans NLML1: Vitamin B6 metabolism
Organism: Streptococcus mutans NLML1
7 reactions and 9 genes.

1. Erythronate 4-phosphate (4per) dehydrogenase, EC 1.1.1.290
   4-Phospho-D-erythronate + NAD+ <-> H+ + NADH + 2-Oxo-3-hydroxy-4-phosphobutanoate  (cytosol)
   Genes: 857114.3.919_4.peg
   MetaNetX MNXR4160

2. O-Phospho-4-hydroxy-L-threonine:2-oxoglutarate aminotransferase, EC 2.6.1.52
   L-glutamate + 2-Oxo-3-hydroxy-4-phosphobutanoate <-> 2-Oxoglutarate + O-Phospho-4-hydroxy-L-threonine  (cytosol)
   Genes: 857114.3.921.peg
   MetaNetX MNXR32039

3. 4-Hydroxy-L-threonine synthase, EC 4.2.3.1
   H2O + O-Phospho-4-hydroxy-L-threonine -> 4-Hydroxy-L-threonine + phosphate  (cytosol)
   Genes: WP_002275817.1 or SMU89_RS04535
   MetaNetX MNXR239

4. Pyridoxine biosynthesis glutamine amidotransferase, EC 2.4.2.-
   Glyceraldehyde 3-phosphate + L-glutamine + D-ribulose 5-phosphate(2-) -> L-glutamate + 3 H2O + H+ + phosphate + Pyridoxal 5-phosphate  (cytosol)
   MetaNetX MNXR79873

5. Pyridoxamine Kinase, EC 2.7.1.35
   ATP + Pyridoxamine -> ADP + H+ + Pyridoxamine 5-phosphate  (cytosol)
   Genes: SMU89_RS08050 or (WP_002275779.1 or SMU89_RS08005)
   Rhea 25107; KEGG R02493; MetaNetX MNXR103357

6. Pyridoxal Kinase, EC 2.7.1.35
   ATP + Pyridoxal -> ADP + H+ + Pyridoxal 5-phosphate  (cytosol)
   Genes: 857114.3.298_11.peg or 857114.3.875_12.peg
   Rhea 10227; KEGG R00174; MetaNetX MNXR103361

7. Pyridoxine Kinase, EC 2.7.1.35
   ATP + Pyridoxine -> ADP + H+ + Pyridoxine 5-phosphate  (cytosol)
   Genes: SMU89_RS08050 or (SMU89_RS08005 or WP_002275779.1)
   Rhea 25111; KEGG R01909; MetaNetX MNXR103362

Genes: WP_002275817.1, SMU89_RS04535, 857114.3.921.peg, 857114.3.919_4.peg, SMU89_RS08050, WP_002275779.1, SMU89_RS08005, 857114.3.298_11.peg, 857114.3.875_12.peg